One subsystem of Bifidobacterium longum infantis ATCC 15697 (SysBioengLab/iLR578), a genome-scale metabolic model of Bifidobacterium longum subsp. infantis: 9 reactions and 6 genes.

1. L-aspartate oxidase, EC 1.4.3.16
   L-aspartate(1-) + Fumarate => proton + Iminoaspartate + Succinate  (cytosol)

2. quinolinate synthase, EC 4.1.99.-
   Dihydroxyacetone phosphate + Iminoaspartate => 2 Water + hydrogenphosphate + quinolinate(2-)  (cytosol)
   Genes: Blon_0910

3. Nicotinate-Nucleotide Diphosphorylase (Carboxylating), EC 2.4.2.19
   2 proton + 5-Phospho-alpha-D-ribose 1-diphosphate + quinolinate(2-) => carbon dioxide + Nicotinate D-ribonucleotide + Diphosphate  (cytosol)
   Genes: Blon_0912

4. Nicotinate-Nucleotide Adenylyltransferase, EC 2.7.7.1, 2.7.7.18
   ATP + proton + Nicotinate D-ribonucleotide => Deamino-NAD+ + Diphosphate  (cytosol)
   Genes: Blon_1844

5. NAD synthase (nh3), EC 6.3.1.5, 6.3.5.1
   ATP + Deamino-NAD+ + Ammonium => AMP + proton + Nicotinamide adenine dinucleotide + Diphosphate  (cytosol)
   Genes: Blon_1717

6. NAD Synthase (Glutamine-Hydrolysing), EC 6.3.5.1
   ATP + Deamino-NAD+ + L-glutamine + Water => AMP + L-glutamate(1-) + proton + Nicotinamide adenine dinucleotide + Diphosphate  (cytosol)
   Genes: Blon_1717

7. NAD Kinase, EC 2.7.1.23
   ATP + Nicotinamide adenine dinucleotide => ADP + proton + Nicotinamide adenine dinucleotide phosphate  (cytosol)
   Genes: Blon_1862

8. NAD kinase (dTTP), EC 2.7.1.23
   dTTP + Nicotinamide adenine dinucleotide => dTDP + proton + Nicotinamide adenine dinucleotide phosphate  (cytosol)
   Genes: Blon_1862

9. NAPRTase, EC 2.4.2.11
   proton + Nicotinate + 5-Phospho-alpha-D-ribose 1-diphosphate => Nicotinate D-ribonucleotide + Diphosphate  (cytosol)
   Genes: Blon_0409

Genes: Blon_1862, Blon_1717, Blon_0409, Blon_1844, Blon_0912, Blon_0910

Subsystem: NAD metabolism